One subsystem of metaCycRxns (SysBioChalmers/RAVEN), a genome-scale metabolic model of an organism or community that the file does not name: 5 reactions.

1. IDH (ambiguous), EC 1.1.1.42
   NADP + D-threo-Isocitric acid <=> 2-Oxoglutarate + CO2 + NADPH

2. Acetaldehyde:NADP+ oxidoreductase, EC 1.2.1.4
   Acetaldehyde + NADP + H2O => Acetate + NADPH + 2 H+

3. ATP:NADH 2'-phosphotransferase, EC 2.7.1.86
   ATP + NADH => ADP + NADPH + H+

4. ATP:NAD+ 2'-phosphotransferase, EC 2.7.1.23
   ATP + NAD => ADP + NADP + H+

5. D-Glucose-6-phosphate:NADP+ 1-oxoreductase, EC 1.1.1.49
   D-glucose-6-phosphate + NADP => 6-phospho-D-glucono-1-5-lactone + NADPH + H+

Subsystem: NAD/NADP-NADH/NADPH cytosolic interconversion (yeast)